One subsystem of MD3 (SystemsBioinformatics/pub-data), a genome-scale metabolic model of an organism or community that the file does not name: 3 reactions and 3 genes.

1. Homoserine dehydrogenase  NADH   irreversible, EC 1.1.1.3
   L-Aspartate 4-semialdehyde + H+ + NADH <=> L-Homoserine + NAD+  (cytosol)
   Genes: BP2784
   KEGG R01773; MetaNetX MNXR100735

2. L-2,3,4,5-tetrahydrodipicolinate N2-acetyltransferase, EC 2.3.1.-, 2.3.1.89
   Acetyl-CoA + H2O + 2,3,4,5-Tetrahydrodipicolinate => CoA + N-Acetyl-L-2-amino-6-oxopimelate  (cytosol)
   Genes: BP0092
   KEGG R04364; MetaNetX MNXR95864

3. E N-acetyl-L,L-diaminopimelate aminotransferase, EC 2.6.1.-
   L-Glutamate + N-Acetyl-L-2-amino-6-oxopimelate <=> 2-Oxoglutarate + N6-Acetyl-LL-2,6-diaminoheptanedioate  (cytosol)
   Genes: BP0451
   KEGG R04467; MetaNetX MNXR95434

Subsystem: Lysine Biosynthesis